One subsystem of Gut microbiome atlas model msp_0328, a genome-scale metabolic model of [Brachyspira] sp. CAG:484 (metagenomic species pangenome msp_0328): 9 reactions.
The model file names no subsystems; reactions are grouped by the subsystem or pathway that their identifiers have in BiGG, VMH, KEGG or MetaCyc, so a group may be only a fragment of its pathway.

1. (R)-2-Methylmalate hydro-lyase, EC 4.2.1.35
   D-Citramalate <=> H2O + Citraconate  (cytosol)

2. rxn02751
   H2O + Citraconate <=> D-erythro-3-Methylmalate  (cytosol)

3. 2-Isopropylmalate hydro-lyase, EC 4.2.1.33
   2-Isopropylmalate <=> H2O + 2-Isopropylmaleate  (cytosol)

4. 3-Isopropylmalate hydro-lyase, EC 4.2.1.33
   3-Isopropylmalate <=> H2O + 2-Isopropylmaleate  (cytosol)

5. (R)-2,3-Dihydroxy-3-methylbutanoate:NADP+ oxidoreductase, EC 1.1.1.86
   NADPH + H+ + 2-Oxo-3-hydroxyisovalerate => NADP + 2,3-Dihydroxy-isovalerate  (cytosol)

6. 2-aceto-2-hydroxybutanoate synthase, EC 4.1.3.18
   Pyruvate + H+ + 2-Oxobutyrate => CO2 + 2-Aceto-2-hydroxybutanoate  (cytosol)

7. (S)-2-Aceto-2-hydroxybutanoate:NADP+ oxidoreductase (isomerizing), EC 1.1.1.86, 5.4.99.3
   2-Aceto-2-hydroxybutanoate <=> (R)-3-Hydroxy-3-methyl-2-oxopentanoate  (cytosol)

8. (R)-2,3-Dihydroxy-3-methylpentanoate:NADP+ oxidoreductase, EC 1.1.1.86
   NADPH + H+ + (R)-3-Hydroxy-3-methyl-2-oxopentanoate => NADP + 2,3-Dihydroxy-3-methylvalerate  (cytosol)

9. (R)-2,3-Dihydroxy-3-methylpentanoate hydro-lyase, EC 4.2.1.9
   2,3-Dihydroxy-3-methylvalerate => H2O + 3MOP  (cytosol)

Subsystem: Valine, leucine and isoleucine biosynthesis